AGORA2 Escherichia coli KTE16: Sphingolipid metabolism
Organism: Escherichia coli KTE16
13 reactions and 7 genes.

1. N-Acetyl-D-galactosaminyl-(N-acetylneuraminyl)-D-galactosyl-D-glucosylceramide Hydrolase
   N-Acetyl-D-galactosaminyl-1,4-beta-N-acetylneuraminyl-2,3-alpha-D- galactosyl-1,4-beta-D-glucosylceramide + H2O <-> N-acetylneuraminate + GA2  (cytosol)
   Genes: WP_000871488.1

2. (N-Acetylneuraminyl)-D-galactosyl-D-glucosylceramide hydrolase
   beta-D-Galactosyl-1,4-beta-D-glucosylceramide + N-acetylneuraminate <-> alpha-N-acetylneuraminosyl-(2->3)-beta-D-galactosyl-(1->4)-beta-D-glucosylceramide(1-) + H2O  (cytosol)
   Genes: WP_000871488.1

3. beta-D-Galactosyl-1,4-beta-D-glucosylceramide galactohydrolase
   beta-D-Galactosyl-1,4-beta-D-glucosylceramide + H2O <-> D-Galactose + D-glucosyl-N-acylsphingosine  (cytosol)
   Genes: WCY_RS18890

4. beta-D-Galactosyl-1,4-beta-D-glucosylceramide galactohydrolase
   beta-D-Galactosyl-1,4-beta-D-glucosylceramide + H2O <-> beta D-Galactose + D-glucosyl-N-acylsphingosine  (cytosol)
   Genes: WCY_RS18890

5. Phosphatidate Phosphatase, EC 3.1.3.4
   ceramide 1-phosphate(2-) + H2O -> N-acylsphingosine + phosphate  (cytosol)
   Genes: WP_001350296.1

6. Sphingomyelin Synthase (Homo Sapiens)
   N-acylsphingosine + Phosphatidylcholine -> diglyceride + sphingomyelin betaine  (cytosol)
   Genes: WP_000461633.1

7. Sphingomyelin Phosphodiesterase, EC 3.1.4.12
   H2O + sphingomyelin betaine -> choline phosphate(1-) + N-acylsphingosine + H+  (cytosol)
   Genes: WCY_RS22150

8. S-Adenosyl-L-Methionine:Phosphodimethylethanolamine N-Methyltransferase, EC 2.1.1.103
   Phosphodimethylethanolamine + S-Adenosyl-L-methionine <-> S-Adenosyl-L-homocysteine + choline phosphate(1-)  (cytosol)
   Genes: WP_000139091.1

9. S-Adenosyl-L-Methionine:Methylethanolamine Phosphate N-Methyltransferase, EC 2.1.1.103
   N-methylethanolaminium phosphate(1-) + S-Adenosyl-L-methionine <-> Phosphodimethylethanolamine + S-Adenosyl-L-homocysteine + 2 H+  (cytosol)
   Genes: WP_000139091.1

10. Phosphatidate Phosphatase, EC 3.1.3.4
   H2O + sphingosine 1-phosphate(1-) -> phosphate + sphingosine(1+)  (cytosol)
   Genes: WP_001350296.1

11. Sialidase, Cytosol (Neu2)
   N-acetylneuraminosyl-D-galactosyl-N-acetyl-D-galactosaminyl-(N-acetylneuraminosyl)-D-galactosyl-D-glucosylceramide dianion + H2O -> N-acetylneuraminate + ganglioside GM1  (cytosol)
   Genes: WP_000871488.1

12. Serine C-Palmitoyltransferase, EC 2.3.1.50
   H+ + Palmitoyl-CoA (n-C16:0CoA) + L-serine -> (2S)-1-hydroxy-3-oxooctadecan-2-aminium + CO2 + CoA  (cytosol)
   Genes: WP_000184858.1

13. 3-Sn-Phosphatidate Phosphohydrolase Sphingolipid Metabolism, EC 3.1.3.4
   H2O + (2S,3R)-2-azaniumyl-3-hydroxyoctadecyl phosphate -> phosphate + sphinganine(1+)  (cytosol)
   Genes: WP_001350296.1

Genes: WP_000871488.1, WCY_RS18890, WP_001350296.1, WCY_RS22150, WP_000184858.1, WP_000461633.1, WP_000139091.1